28037.232 (emmamglass/Bacterial_Pathogens_GENRE_Database), a genome-scale metabolic model of Streptococcus mitis: subsystems with one or two reactions
The model file names no subsystems; reactions are grouped by the subsystem or pathway that their identifiers have in BiGG, VMH, KEGG or MetaCyc, so a group may be only a fragment of its pathway.
Identifiers like smb:smi_0220 are KEGG genes, often of other species, which seem to stand in for this genome's matching genes.

1. rxn07486, EC 2.7.1.69
   L-Ascorbate + Protein N-pros-phosphohistidine ⇌ L-Ascorbate 6-phosphate + Protein histidine  (cytosol)
   Genes: smb:smi_0220 or vpn:A21D_03954 or smb:smi_0221 or snm:SP70585_2124
2. L-ascorbate 6-phosphate lactonase, EC 3.1.1.-
   H2O + L-Ascorbate 6-phosphate ⇌ 3-keto-L-gulonate-6-phosphate  (cytosol)
   Genes: spn:SP_2031
Subsystem: Ascorbate and aldarate metabolism

1. Pyruvate Dehydrogenase, EC 1.2.1.-, 1.2.1.M10, 1.2.4.1
   NAD + CoA + Pyruvate ⇌ Acetyl-CoA + NADH + CO2  (cytosol)
   Genes: strn:SNAG_0996 or sgo:SGO_1132 or sor:SOR_0987 or sne:SPN23F10660
Subsystem: pyruvate fermentation to acetate and lactate I

1. 2-Oxoglutarate dehydrogenase complex, EC 1.2.1.M9, 1.2.4.2, 1.8.1.4
   2-Oxoglutarate + NAD + CoA ⇌ Succinyl-CoA + NADH + CO2  (cytosol)
   Genes: strn:SNAG_0996
Subsystem: superpathway of cytosolic glycolysis (plants), pyruvate dehydrogenase and TCA cycle

1. N-Acetyl-D-galactosaminyl-(N-acetylneuraminyl)-D-galactosyl-D- glucosylceramide N-acetylhexosaminohydrolase, EC 3.2.1.52
   GM2 + H2O ⇌ N-Acetyl-beta-D-galactosamine + GM3  (cytosol)
   Genes: fbe:FF125_09250 or smb:smi_1537 or sgw:D7D53_08765 or std:SPPN_10995 or std:SPPN_00830
Subsystem: Glycosphingolipid biosynthesis - ganglio series

1. Adenylyl-Molybdopterin:Molybdate Molybdate Transferase (Amp-Forming), EC 2.10.1.1
   Molybdate + 5'-O-{[({[(5aR,8R,9aR)-2-amino-4-oxo-6-sulfanyl-7-sulfido-3,5,5a,8,9a,10-hexahydro-4H-pyrano[3,2-g]pteridin-8-yl]methoxy}phosphinato)oxy]phosphinato}adenosine + H+ ⇌ Mo-molybdopterin + H2O + AMP  (cytosol)
   Genes: iva:Isova_2221 or aai:AARI_04680
Subsystem: molybdenum cofactor biosynthesis

1. Carbonic acid hydro-lyase, EC 4.2.1.1
   H2CO3 + H+ ⇌ H2O + CO2  (cytosol)
   Genes: sgw:D7D53_08935 or azq:G3580_02265
Subsystem: cyanate degradation

1. Phosphoenolpyruvate:glycerone phosphotransferase, EC 2.7.1.121
   Phosphoenolpyruvate + Glycerone → Pyruvate + Glycerone-phosphate  (cytosol)
   Genes: cai:Caci_1098 or mpro:BJP34_00205
Subsystem: glycerol degradation V

1. ATP:lipoate adenylyltransferase, EC 2.7.7.63
   (R)-Lipoic acid + ATP → PPi + Lipoyl-AMP  (cytosol)
   Genes: sgw:D7D53_04185
2. rxn07585, EC 2.7.7.63
   Lipoyl-AMP + Apoprotein ⇌ Protein N6-(lipoyl)lysine + AMP + 2 H+  (cytosol)
   Genes: sgw:D7D53_04185
Subsystem: Lipoic acid metabolism

1. FMNH2:NAD+ oxidoreductase, EC 1.5.1.-, 1.5.1.29, 1.5.1.39
   FMNH2 + NAD ⇌ NADH + FMN + H+  (cytosol)
   Genes: lpw:LpgJCM5343_16810 or lga:LGAS_1750 or lpw:LpgJCM5343_16820
2. FMN reductase, EC 1.5.1.-, 1.5.1.29, 1.5.1.38
   NADPH + FMN + H+ ⇌ NADP + FMNH2  (cytosol)
   Genes: pnp:IJ22_29990
Subsystem: Butirosin and neomycin biosynthesis

1. 1-deoxy-1-imino-D-erythrose 4-phosphate synthase, EC 2.2.1.1
   Aminofructose 6-phosphate + ribose-5-phosphate ⇌ Iminoerythrose 4-phosphate + Sedoheptulose7-phosphate  (cytosol)
   Genes: sgw:D7D53_08275 or apv:Apar_0129
Subsystem: Biosynthesis of ansamycins

1. Transketolase, Putative, EC 2.2.1.1
   D-fructose-6-phosphate + Glyceraldehyde3-phosphate ⇌ D-Xylulose5-phosphate + D-Erythrose4-phosphate  (cytosol)
   Genes: sgw:D7D53_08275 or apv:Apar_0129
2. Sedoheptulose 1,7-Bisphosphate D-Glyceraldehyde-3-Phosphate-Lyase, EC 4.1.2.-, 4.1.2.13
   Glycerone-phosphate + D-Erythrose4-phosphate ⇌ Sedoheptulose 1,7-bisphosphate  (cytosol)
   Genes: std:SPPN_03200
Subsystem: Carbon fixation in photosynthetic organisms

1. Cephalosporin-C acetylhdrolase, EC 3.1.1.41
   Cephalosporin C + H2O ⇌ Deacetylcephalosporin C + Acetate + H+  (cytosol)
   Genes: stv:V470_02440
2. Penicillin hydrolase, EC 3.5.2.6
   Penam + H2O ⇌ Penicilloic acid + H+  (cytosol)
   Genes: smb:smi_0009
Subsystem: Penicillin and cephalosporin biosynthesis

1. rxn04527
   (S)-DNPA + 2 H+ ⇌ 5-Deoxodihydrokalafungin  (cytosol)
   Genes: sdv:BN159_2506
Subsystem: Biosynthesis of type II polyketide products

1. S-Methyl-5'-Thioadenosine Amidohydrolase, EC 3.5.4.31
   5-Methylthioadenosine + H2O + H+ ⇌ 5'-Deoxy-5'-methylthioinosine + NH3  (cytosol)
   Genes: sgw:D7D53_05150 or spw:SPCG_1345 or spp:SPP_1375
Subsystem: S-methyl-5'-thioadenosine degradation III

1. Biotin:CoA ligase (AMP-forming), EC 6.2.1.11, 6.3.4.10, 6.3.4.11
   BIOT + ATP → Biotinyl-5-AMP + PPi  (cytosol)
   Genes: wci:WS105_0555 or sgw:D7D53_06690
2. Biotinyl-5'-AMP:apo-[carboxylase] ligase (AMP-forming), EC 6.3.4.10, 6.3.4.11, 6.3.4.15
   Apo-[carboxylase] + Biotinyl-5-AMP ⇌ AMP + 2 H+ + Holo-[carboxylase]  (cytosol)
   Genes: wci:WS105_0555 or sgw:D7D53_06690
Subsystem: Biotin metabolism

1. 3-Ketolactose Hydrolase, EC 3.2.1.23
   3-Ketolactose + H2O ⇌ 3-Keto-beta-D-galactose + beta-D-Glucose  (cytosol)
   Genes: smb:smi_1534 or sgw:D7D53_05520
Subsystem: lactose degradation II

1. primary_alcohol:NAD+ oxidoreductase, EC 1.1.1.1, 1.1.1.71
   1-Alcohol + NAD ⇌ NADH + H+ + RCHO  (cytosol)
   Genes: sor:SOR_0187 or std:SPPN_10495 or snb:SP670_0357 or ste:STER_0949
2. Probable Enoyl-Coa Hydratase/Isomerase, EC 4.2.1.-, 4.2.1.17, 4.2.1.55
   Crotonyl-CoA + H2O ⇌ (S)-3-Hydroxybutyryl-CoA  (cytosol)
   Genes: dex:HWD60_13890
Subsystem: Fatty Acid Degradation

1. 3,4-Dihydroxyphenylglycolaldehyde Reductase, EC 1.1.1.1
   3,4-Dihydroxymandelaldehyde + NADH + H+ ⇌ 3,4-Dihydroxyphenylethyleneglycol + NAD  (cytosol)
   Genes: sor:SOR_0187 or std:SPPN_10495 or snb:SP670_0357 or ste:STER_0949
Subsystem: Tyrosine metabolism

1. butanal dehydrogenase, EC 1.2.1.10, 1.2.1.57, 1.2.1.87
   Butanal + NAD + CoA ⇌ Butyryl-CoA + NADH + H+  (cytosol)
   Genes: sor:SOR_0187
2. (S)-2-Hydroxy-2-Methyl-3-Oxobutanoate Carboxy-Lyase, EC 4.1.1.5
   H+ + (2S)-2-hydroxy-2-methyl-3-oxobutanoate → (-)-acetoin + CO2  (cytosol)
   Genes: snt:SPT_0882
Subsystem: Butanoate metabolism

1. Estrone 3-sulfate sulfohydrolase, EC 3.1.6.1, 3.1.6.2
   Estrone 3-sulfate + H2O → Estrone + Sulfate + H+  (cytosol)
   Genes: vir:X953_15095
Subsystem: Steroid hormone biosynthesis

1. Hydroxymethylglutaryl Coa Synthase, Mitochondrial, EC 2.3.3.10, 4.1.3.5
   Acetoacetyl-CoA + H2O + Acetyl-CoA → CoA + H+ + HMG-CoA  (cytosol)
   Genes: spn:SP_1727
Subsystem: Synthesis and degradation of ketone bodies

1. rxn04482
   (S)-4-Hydroxymandelate + FMN ⇌ 4-Hydroxybenzoylformate + FMNH2  (cytosol)
   Genes: noe:CLI64_13360
Subsystem: Biosynthesis of vancomycin group antibiotics

1. Acetyl-Coa:Phosphate Acetyltransferase, EC 2.3.1.8
   Phosphate + Acetyl-CoA ⇌ CoA + Acetylphosphate  (cytosol)
   Genes: fop:FNB79_15840 or sgw:D7D53_03870
2. Acetate Kinase (Ec:2.7.2.1), EC 2.7.2.15
   ATP + Acetate ⇌ ADP + Acetylphosphate  (cytosol)
   Genes: achr:C2U31_11105 or sgw:D7D53_08300
Subsystem: Taurine and hypotaurine metabolism

1. rxn07573, EC 1.1.1.-
   3-Oxostearoyl-CoA + NADPH + H+ ⇌ 3-Hydroxystearoyl-CoA + NADP  (cytosol)
   Genes: smb:smi_1680 or spx:SPG_0723
Subsystem: Biosynthesis of unsaturated fatty acids

1. Acrylamidase, EC 3.5.1.4
   Acrylamide + H2O → Acrylate + NH3  (cytosol)
   Genes: fbt:D770_25305 or vei:Veis_0353 or lagg:B0E33_10030
2. rxn03704, EC 1.13.11.2
   3-Vinylcatechol + O2 → 2-Hydroxy-6-oxoocta-2,4,7-trienoate + H+  (cytosol)
   Genes: sjj:SPJ_0097
Subsystem: Styrene degradation

1. Glutathione: 15-HPETE oxidoreductase, EC 1.11.1.9
   15(S)-HPETE + 2 GSH → Oxidized glutathione + 15(S)-HETE + H2O  (cytosol)
   Genes: hyz:AXW84_14840 or hyj:FHG12_14685 or std:SPPN_09920
2. Glutathione: 5-HPETE oxidoreductase, EC 1.11.1.9
   5(S)-HPETE + 2 GSH → 5-HETE + H2O + Oxidized glutathione  (cytosol)
   Genes: hyz:AXW84_14840 or hyj:FHG12_14685 or std:SPPN_09920
Subsystem: Arachidonic acid metabolism

1. 3-Hydroxypropionyl-CoA hydro-lyase, EC 4.2.1.116, 4.2.1.17
   3-Hydroxypropanoyl-CoA ⇌ Acrylyl-CoA + H2O  (cytosol)
   Genes: dex:HWD60_13890
Subsystem: beta-Alanine metabolism

1. Atech2, EC 4.2.1.119, 4.2.1.17, 4.2.1.55
   3-Hydroxybutanoyl-CoA ⇌ H2O + Crotonyl-CoA  (cytosol)
   Genes: dex:HWD60_13890
Subsystem: unsaturated, even numbered fatty acid beta-oxidation

1. GDPmannose:dolichyl-phosphate O-beta-D-mannosyltransferase, EC 2.4.1.83
   Dolichyl phosphate + H+ + GDP-mannose ⇌ Dolichyl phosphate D-mannose + GDP  (cytosol)
   Genes: mag:amb1082 or teu:TEU_03795
Subsystem: N-Glycan biosynthesis

1. S-Adenosyl-L-Methionine:Caffeoyl-Coa 3-O-Methyltransferase, EC 2.1.1.104
   5-Hydroxyferuloyl-CoA + S-Adenosyl-L-methionine ⇌ Sinapoyl-CoA + S-Adenosyl-homocysteine + H+  (cytosol)
   Genes: bce:BC4378
2. Beta-D-Glucosyl-2-Coumarinate Glucohydrolase, EC 3.2.1.21
   beta-D-Glucosyl-2-coumarinate + H2O ⇌ 2-Coumarinate + beta-D-Glucose  (cytosol)
   Genes: noa:BKM31_32915
Subsystem: Phenylpropanoid biosynthesis

1. 4-amino-5-aminomethyl-2-methylpyrimidine aminohydrolase, EC 3.5.99.2
   NH3 + Toxopyrimidine → (4-amino-2-methylpyrimidin-5-yl)methanaminium + H2O + H+  (cytosol)
   Genes: spn:SP_0722 or sgw:D7D53_01850
Subsystem: base-degraded thiamine salvage

1. Retinol Dehydrogenase, EC 1.1.1.1, 1.1.1.105
   Retinol + NAD ⇌ Retinal + NADH + H+  (cytosol)
   Genes: std:SPPN_10495 or dwd:DSCW_16050 or snb:SP670_0357 or ste:STER_0949
Subsystem: Retinol metabolism

1. delta2-isopentenyl-diphosphate:tRNA isopentenyltransferase, EC 2.5.1.75
   tRNA + DMAPP ⇌ tRNA containing 6-isopentenyladenosine + PPi  (cytosol)
   Genes: std:SPPN_03505
Subsystem: Zeatin biosynthesis

1. Fumarate Hydratase, EC 4.2.1.2
   L-Malate ⇌ Fumarate + H2O  (cytosol)
   Genes: ccv:CCV52592_0433
Subsystem: Citrate cycle (TCA cycle)

1. (R)-Prunasin beta-D-glucohydrolase, EC 3.2.1.118
   H2O + (R)-Prunasin ⇌ Mandelonitrile + ALPHA-D-GLUCOSE  (cytosol)
   Genes: noa:BKM31_32915
2. amygdalin beta-glucosidase, EC 3.2.1.117
   (R)-Prunasin + ALPHA-D-GLUCOSE ⇌ (R)-Amygdalin + H2O  (cytosol)
   Genes: noa:BKM31_32915
Subsystem: Cyanoamino acid metabolism

1. O3-Acetyl-L-serine acetate-lyase (adding hydrogen sulfide), EC 2.5.1.47
   O-Acetyl-L-serine + Selenide ⇌ Acetate + Selenocysteine  (cytosol)
   Genes: smb:smi_2060
Subsystem: superpathway of seleno-compound metabolism

1. Rxnqt-4383.M, EC 2.3.1.15
   strcoa + Glycerol-3-phosphate ⇌ 1-octadecanoyl-sn-glycerol 3-phosphate + CoA  (cytosol)
Subsystem: superpathway of phospholipid biosynthesis I (bacteria)

1. rxn46596_c, EC 2.3.1.39
   Malonyl-CoA + ACP ⇌ CoA  (cytosol)
Subsystem: superpathway of fatty acid biosynthesis initiation (E. coli)

1. L-alanyl-gamma-glutamate epimerase, EC 5.1.1.-, 5.1.1.20
   L-alanine-D-glutamate ⇌ L-alanine-L-glutamate  (cytosol)
2. L-alanyl-gamma-L-glutamate peptidase, EC 3.4.13.18
   H2O + L-alanine-L-glutamate ⇌ L-Glutamate + L-Alanine  (cytosol)
Subsystem: muropeptide degradation

1. Udp-N-Acetyl-D-Mannosamine:N-Acetyl-Beta-D-Glucosaminyldiphosphoundecaprenol Beta-1,4-N-Acetylmannosaminyltransferase, EC 2.4.1.187
   Undecaprenyl diphospho N-acetyl-glucosamine + UDP-N-acetyl-D-mannosamine ⇌ N-Acetyl-beta-D-mannosaminyl-1,4-N-acetyl-D- glucosaminyldiphosphoundecaprenol + UDP  (cytosol)
Subsystem: poly(ribitol phosphate) wall teichoic acid biosynthesis I (B. subtilis)

1. Acyl-Coa:Malonyl-Coa C-Acyltransferase (Decarboxylating, Oxoacyl- And Enoyl-Reducing, Thioester-Hydrolysing), EC 2.3.1.161
   11 NADPH + S-Adenosyl-L-methionine + Acetyl-CoA + 18 H+ + 8 Malonyl-CoA → Dihydromonacolin L + 6 H2O + 11 NADP + 9 CoA + 8 CO2 + S-Adenosyl-homocysteine  (cytosol)
Subsystem: lovastatin biosynthesis

1. rxn41010_c, EC 6.3.1.11
   ATP + L-Glutamate + Putrescine → ADP + Phosphate + H+  (cytosol)
Subsystem: superpathway of L-arginine, putrescine, and 4-aminobutanoate degradation

1. rxn44448_c
   2 [N-acetylglucosamine-N-acetylmuramoyl-L-alanyl-D-glutamyl-L-lysyl-(Gly5)-D-alanyl-D-alanine]2 diphospho-undecaprenyl ⇌ N-acetylglucosamine--N-acetylmuramoyl-(tetrapeptide) diphospho-undecaprenol dimer with D,D cross-link (S. aureus) + D-Alanine  (cytosol)
2. RXN-11065, EC 3.4.16.4
   3 H2O + 2 [N-acetylglucosamine-N-acetylmuramoyl-L-alanyl-D-glutamyl-L-lysyl-(Gly5)-D-alanyl-D-alanine]2 diphospho-undecaprenyl → 4 D-Alanine + Bactoprenyl diphosphate + N-acetylglucosamine--N-acetylmuramoyl-(tetrapeptide) diphospho-undecaprenol dimer with D,D cross-link (S. aureus)  (cytosol)
Subsystem: peptidoglycan biosynthesis II (staphylococci)

1. rxn45219_c
   ATP + L-Cysteine + ACP ⇌ PPi + AMP  (cytosol)
Subsystem: holomycin biosynthesis

1. Udp-N-Acetyl-D-Glucosamine:Undecaprenyl-Phosphate N-Acetyl-D-Glucosamine Phosphotransferase, EC 2.7.8.33
   UDP-N-acetylglucosamine + Undecaprenylphosphate ⇌ UMP + Undecaprenyl diphospho N-acetyl-glucosamine  (cytosol)
Subsystem: enterobacterial common antigen biosynthesis

1. type III pantothenate kinase, EC 2.7.1.33
   ADP + H+ → ATP + PAN  (cytosol)
Subsystem: superpathway of coenzyme A biosynthesis III (mammals)

1. Pyridoxal 5'-Phosphate Synthase (Glutamine Hydrolyzing), EC 4.3.3.6
   L-Glutamine + ribose-5-phosphate + Glyceraldehyde3-phosphate → 3 H2O + Phosphate + Pyridoxal phosphate + L-Glutamate + H+  (cytosol)
Subsystem: pyridoxal 5'-phosphate biosynthesis II

1. RXN-9458.ce
   2 Fe2+ [extracellular] ⇌ 2 Fe2+ [cytosol]
Subsystem: iron reduction and absorption

1. rxn45744_c
   (2S)-2,3-bis{[(3R,7R,11R)-3,7,11,15-tetramethylhexadecyl]oxy}propyl phosphate + 16 Oxidized-ferredoxins ⇌ 2,3-Bis-O-(geranylgeranyl)glycerol 1-phosphate + 16 H+ + 16 Reduced-ferredoxins  (cytosol)
Subsystem: archaetidylserine and archaetidylethanolamine biosynthesis

1. NITROGENASE-RXN, EC 1.18.6.1
   16 H2O + 16 ATP + N2 + 8 Reduced-ferredoxins ⇌ 16 ADP + 16 Phosphate + 2 NH3 + 6 H+ + H2 + 8 Oxidized-ferredoxins  (cytosol)
Subsystem: nitrogen fixation I (ferredoxin)

1. bifurcating [FeFe] hydrogenase, EC 1.12.1.4
   NAD + 2 H2 + 2 Oxidized-ferredoxins ⇌ NADH + 3 H+ + 2 Reduced-ferredoxins  (cytosol)
Subsystem: hydrogen production I

1. 3-oxo-stearoyl-[acyl-carrier protein] synthase, EC 2.3.1.41
   2 H+ + Malonyl-CoA + Palmitoyl-ACP ⇌ CoA + CO2 + 3-Oxostearoyl-[acp]  (cytosol)
Subsystem: superpathway of fatty acid biosynthesis II (plant)

1. glycerol-3-phosphate acyltransferase (C18:0)
   Glycerol-3-phosphate + Stearoyl-[acyl-carrier protein] ⇌ ACP + 1-octadecanoyl-sn-glycerol 3-phosphate  (cytosol)
Subsystem: oleate biosynthesis III (cyanobacteria)